One subsystem of Eubacterium hallii DSM 3353 (cgj-tang/MAMBO_MCMC_run), a genome-scale metabolic model of Anaerobutyricum hallii DSM 3353: 10 reactions and 11 genes.
The model file names no subsystems; reactions are grouped by the subsystem or pathway that their identifiers have in BiGG, VMH, KEGG or MetaCyc, so a group may be only a fragment of its pathway.

1. adenylate kinase (dTTP)
   AMP + dTTP ⇌ ADP + dTDP  (cytosol)
   Genes: 411469.3.peg.551 [g42]

2. adenylate kinase (dUTP)
   AMP + dUTP ⇌ ADP + dUDP  (cytosol)
   Genes: 411469.3.peg.551 [g42]

3. ATP:dUMP phosphotransferase, EC 3.2.1.18
   ATP + dUMP ⇌ ADP + dUDP  (cytosol)
   Genes: 0000000.0.peg.1089 [g600]

4. adenylate kinase (CTP)
   AMP + CTP ⇌ ADP + CDP  (cytosol)
   Genes: 411469.3.peg.551 [g42]

5. adenylate kinase (dATP)
   AMP + dATP ⇌ ADP + dADP  (cytosol)
   Genes: 411469.3.peg.551 [g42]

6. ATP:AMP phosphotransferase Purine metabolism EC:2.7.4.11
   ATP + dAMP(2-) ⇌ ADP + dADP  (cytosol)
   Genes: 0000000.0.peg.551 [g43]

7. adenylate kinase (dCTP)
   AMP + dCTP ⇌ ADP + dCDP  (cytosol)
   Genes: 411469.3.peg.551 [g42]

8. adenylate kinase (dGTP)
   AMP + dGTP ⇌ ADP + dGDP  (cytosol)
   Genes: 411469.3.peg.551 [g42]

9. ITPcytidine 5-phosphotransferase, EC 2.7.4.14
   Cytidine + ITP(3-) → CMP + H+ + IDP(3-)  (cytosol)
   Genes: 0000000.0.peg.1154 [g149] or (0000000.0.peg.1487 [g150] and 0000000.0.peg.2149 [g151] and 0000000.0.peg.2262 [g152] and 0000000.0.peg.2530 [g153] and 0000000.0.peg.54 [g154] and 0000000.0.peg.721 [g155]) or 0000000.0.peg.1648 [g156]

10. Uridine triphosphate:AMP phosphotransferase, EC 2.7.4.10
   AMP + UTP ⇌ ADP + UDP  (cytosol)
   Genes: 411469.3.peg.551 [g42]

Subsystem: Nucleotide interconversion